Metabolic pathways - Heyndrickxia coagulans DSM 1 = ATCC 7050 (part 6 of 7)
KEGG pathway bcoa01100
Organism: Heyndrickxia coagulans DSM 1 = ATCC 7050 (Prokaryotes > Bacteria > Bacilli > Heyndrickxia)
Derived from the reference map by orthology, which does not show that the pathway is active here.

Further reactions
  Dimethylallyl diphosphate <=> tRNA containing 6-isopentenyladenosine. Dimethylallyl diphosphate + tRNA adenine <=> Diphosphate + tRNA containing 6-isopentenyladenosine (R01122, EC 2.5.1.75). Catalysed by tRNA dimethylallyltransferase: miaA (BF29_252).
  3-Methyl-2-oxobutanoic acid <=> L-Valine. L-Valine + H2O + NAD+ <=> 3-Methyl-2-oxobutanoic acid + Ammonia + NADH + H+ (R01434, EC 1.4.1.9). Catalysed by leucine dehydrogenase: ldh (BF29_695).
  3-Methyl-2-oxobutanoic acid <=> [Dihydrolipoyllysine-residue (2-methylpropanoyl)transferase] S-(2-methylpropanoyl)dihydrolipoyllysine. 3-Methyl-2-oxobutanoic acid + Enzyme N6-(lipoyl)lysine <=> [Dihydrolipoyllysine-residue (2-methylpropanoyl)transferase] S-(2-methylpropanoyl)dihydrolipoyllysine + CO2 (R01701, EC 1.2.4.4). Catalysed by 2-oxoisovalerate dehydrogenase E1 component subunit alpha: bfmBAA; 2-oxoisovalerate dehydrogenase E1 component subunit beta: bfmBAB.
  2-Oxobutanoate <=> Propanoyl-CoA. 2-Oxobutanoate + CoA <=> Propanoyl-CoA + Formate (R06987, EC 2.3.1.54). Catalysed by formate C-acetyltransferase: pflB.
  2-Oxobutanoate <=> 2-(alpha-Hydroxypropyl)thiamine diphosphate. 2-Oxobutanoate + Thiamin diphosphate <=> 2-(alpha-Hydroxypropyl)thiamine diphosphate + CO2 (R10996, EC 1.2.4.4). Catalysed by 2-oxoisovalerate dehydrogenase E1 component subunit alpha: bfmBAA; 2-oxoisovalerate dehydrogenase E1 component subunit beta: bfmBAB.
  2-(alpha-Hydroxypropyl)thiamine diphosphate <=> Enzyme N6-(S-propyldihydrolipoyl)lysine. 2-(alpha-Hydroxypropyl)thiamine diphosphate + Enzyme N6-(lipoyl)lysine <=> Enzyme N6-(S-propyldihydrolipoyl)lysine + Thiamin diphosphate (R10997, EC 1.2.4.4). Catalysed by 2-oxoisovalerate dehydrogenase E1 component subunit alpha: bfmBAA; 2-oxoisovalerate dehydrogenase E1 component subunit beta: bfmBAB.
  (S)-3-Methyl-2-oxopentanoic acid <=> L-Isoleucine. L-Isoleucine + NAD+ + H2O <=> (S)-3-Methyl-2-oxopentanoic acid + Ammonia + NADH + H+ (R02196, EC 1.4.1.9). Catalysed by leucine dehydrogenase: ldh.
  (S)-3-Methyl-2-oxopentanoic acid <=> [Dihydrolipoyllysine-residue (2-methylpropanoyl)transferase] S-(2-methylbutanoyl)dihydrolipoyllysine. (S)-3-Methyl-2-oxopentanoic acid + Enzyme N6-(lipoyl)lysine <=> [Dihydrolipoyllysine-residue (2-methylpropanoyl)transferase] S-(2-methylbutanoyl)dihydrolipoyllysine + CO2 (R04225, EC 1.2.4.4). Catalysed by 2-oxoisovalerate dehydrogenase E1 component subunit alpha: bfmBAA; 2-oxoisovalerate dehydrogenase E1 component subunit beta: bfmBAB.
  (S)-2-Methylbutanoyl-CoA <=> [Dihydrolipoyllysine-residue (2-methylpropanoyl)transferase] S-(2-methylbutanoyl)dihydrolipoyllysine. (S)-2-Methylbutanoyl-CoA + Enzyme N6-(dihydrolipoyl)lysine <=> CoA + [Dihydrolipoyllysine-residue (2-methylpropanoyl)transferase] S-(2-methylbutanoyl)dihydrolipoyllysine (R03174, EC 2.3.1.168). Catalysed by 2-oxoisovalerate dehydrogenase E2 component (dihydrolipoyl transacylase): BF29_691.
  D-Fructose <=> D-Fructose 6-phosphate. ATP + D-Fructose <=> ADP + D-Fructose 6-phosphate (R00760, EC 2.7.1.4). Catalysed by fructokinase: BF29_3401.
  D-Fructose 1-phosphate <=> Glycerone phosphate. D-Fructose 1-phosphate <=> Glycerone phosphate + D-Glyceraldehyde (R02568, EC 4.1.2.13). Catalysed by fructose-bisphosphate aldolase, class I: fda; fructose-bisphosphate aldolase, class II: fba.
  D-Fructose 1-phosphate <=> D-Fructose 1,6-bisphosphate. ATP + D-Fructose 1-phosphate <=> ADP + D-Fructose 1,6-bisphosphate (R13203, EC 2.7.1.56). Catalysed by 1-phosphofructokinase: pfkB (BF29_690).
  D-Mannose <=> D-Mannose 6-phosphate. Protein N(pi)-phospho-L-histidine + D-Mannose <=> Protein histidine + D-Mannose 6-phosphate (R02630, EC 2.7.1.191). Catalysed by mannose PTS system EIIAB component: BF29_3047, BF29_3048; mannose PTS system EIIC component: BF29_3049; mannose PTS system EIID component: BF29_3050.
  D-Fructose <=> D-Fructose 1-phosphate. Protein N(pi)-phospho-L-histidine + D-Fructose <=> Protein histidine + D-Fructose 1-phosphate (R03232, EC 2.7.1.202). Catalysed by fructose PTS system EIIBC or EIIC component: fruA (BF29_1623).
  alpha-D-Glucose <=> beta-D-Glucose (R01602, EC 5.1.3.3). Catalysed by aldose 1-epimerase: BF29_3140.
  beta-D-Glucose <=> beta-D-Glucose 6-phosphate. ATP + beta-D-Glucose <=> ADP + beta-D-Glucose 6-phosphate (R01600, EC 2.7.1.2). Catalysed by glucokinase: glcK.
  alpha-D-Glucose <=> Dextrin. Dextrin + H2O <=> D-Glucose + Dextrin (R01791, EC 3.2.1.10). Catalysed by oligo-1,6-glucosidase: malL (BF29_2004), malL (BF29_2011).
  alpha-D-Glucose 6-phosphate <=> alpha-D-Glucose. Protein N(pi)-phospho-L-histidine + D-Glucose <=> Protein histidine + alpha-D-Glucose 6-phosphate (R02738, EC 2.7.1.199). Catalysed by sugar PTS system EIIA component: crr (BF29_1225), BF29_1630, ptbA (BF29_1701), ptbA (BF29_2672).
  Cytidine <=> Uridine. Cytidine + H2O <=> Uridine + Ammonia (R01878, EC 3.5.4.5). Catalysed by cytidine deaminase: cdd (BF29_1761).
  Cytidine <=> Cytosine. Cytidine + Orthophosphate <=> Cytosine + alpha-D-Ribose 1-phosphate (R02296, EC 2.4.2.2). Catalysed by pyrimidine-nucleoside phosphorylase: pdp.
  CMP <=> Cytidine. ATP + Cytidine <=> ADP + CMP (R00513, EC 2.7.1.48). Catalysed by uridine kinase: udk (BF29_847).
  CMP <=> Cytidine. UTP + Cytidine <=> UDP + CMP (R00516). Catalysed by uridine kinase: udk.
  CMP <=> Cytidine. GTP + Cytidine <=> GDP + CMP (R00517, EC 2.7.1.48). Catalysed by uridine kinase: udk.
  CMP <=> Cytidine. dATP + Cytidine <=> dADP + CMP (R01548). Catalysed by uridine kinase: udk.
  CMP <=> Cytidine. dGTP + Cytidine <=> dGDP + CMP (R02091). Catalysed by uridine kinase: udk.
  CMP <=> Cytidine. dCTP + Cytidine <=> dCDP + CMP (R02371). Catalysed by uridine kinase: udk.
  CMP <=> Cytidine. dUTP + Cytidine <=> dUDP + CMP (R02372). Catalysed by uridine kinase: udk.
  CDP <=> CMP. ATP + CMP <=> ADP + CDP (R00512, EC 2.7.4.25). Catalysed by CMP/dCMP kinase: cmk (BF29_621).
  dUDP <=> dUMP. ATP + dUMP <=> ADP + dUDP (R02098, EC 2.7.4.9). Catalysed by dTMP kinase: tmk.
  dUMP <=> dCMP. dCMP + H2O <=> dUMP + Ammonia (R01663, EC 3.5.4.12). Catalysed by dCMP deaminase: BF29_812.
  dUTP <=> UTP. UTP + Formate <=> dUTP + CO2 + H2O (R11635, EC 1.1.98.6). Catalysed by ribonucleoside-triphosphate reductase (formate): nrdD.
  CTP <=> dCTP. CTP + Formate <=> dCTP + CO2 + H2O (R11636, EC 1.1.98.6). Catalysed by ribonucleoside-triphosphate reductase (formate): nrdD.
  D-Lysine <=> 6-Amino-2-oxohexanoate. D-Lysine + 2-Oxo acid <=> 6-Amino-2-oxohexanoate + D-Amino acid (R02851, EC 2.6.1.21). Catalysed by D-alanine transaminase: dat.
  L-Serine <=> Dehydroalanine. L-Serine <=> Dehydroalanine + H2O (R00590, EC 4.3.1.17). Catalysed by L-serine dehydratase: sdaAB, sdaAA.
  L-Serine <=> 5,10-Methylenetetrahydromethanopterin. L-Serine + 5,6,7,8-Tetrahydromethanopterin <=> 5,10-Methylenetetrahydromethanopterin + Glycine + H2O (R09099, EC 2.1.2.1). Catalysed by glycine hydroxymethyltransferase: BF29_2049.
  Chitobiose <=> N-Acetyl-D-glucosamine. Chitobiose + H2O <=> 2 N-Acetyl-D-glucosamine (R00022, EC 3.2.1.52). Catalysed by beta-N-acetylhexosaminidase: BF29_1739.
  Uroporphyrinogen I <=> Coproporphyrinogen I. Uroporphyrinogen I <=> Coproporphyrinogen I + 4 CO2 (R04972, EC 4.1.1.37). Catalysed by uroporphyrinogen decarboxylase: hemE.
  Heme <=> Heme O. Heme + H2O + trans,trans-Farnesyl diphosphate <=> Heme O + Diphosphate (R07411, EC 2.5.1.141). Catalysed by heme o synthase: cyoE (BF29_25).
  Heme O <=> Heme A. Heme O + H2O + 2 Acceptor <=> Heme A + 2 Reduced acceptor (R07412, EC 1.17.99.9). Catalysed by heme a synthase: BF29_24.
  Hydroxyproline <=> L-1-Pyrroline-3-hydroxy-5-carboxylate. Hydroxyproline + NAD+ <=> L-1-Pyrroline-3-hydroxy-5-carboxylate + NADH + H+ (R03291, EC 1.5.1.2). Catalysed by pyrroline-5-carboxylate reductase: proC.
  Hydroxyproline <=> L-1-Pyrroline-3-hydroxy-5-carboxylate. Hydroxyproline + NADP+ <=> L-1-Pyrroline-3-hydroxy-5-carboxylate + NADPH + H+ (R03293, EC 1.5.1.2). Catalysed by pyrroline-5-carboxylate reductase: proC.
  alpha-D-Ribose 1-phosphate <=> D-Ribose 5-phosphate (R01057, EC 5.4.2.2, 5.4.2.7). Catalysed by phosphoglucomutase: BF29_3021; phosphopentomutase: deoB (BF29_1764).
  UMP <=> Uracil. UMP + Diphosphate <=> Uracil + 5-Phospho-alpha-D-ribose 1-diphosphate (R00966, EC 2.4.2.9). Catalysed by uracil phosphoribosyltransferase: upp (BF29_2048); pyrimidine operon attenuation protein / uracil phosphoribosyltransferase: pyrR (BF29_82).
  UMP <=> Uridine. UTP + Uridine <=> UDP + UMP (R00967). Catalysed by uridine kinase: udk.
  UMP <=> Uridine. GTP + Uridine <=> GDP + UMP (R00968, EC 2.7.1.48). Catalysed by uridine kinase: udk.
  UMP <=> Uridine. ITP + Uridine <=> IDP + UMP (R00970). Catalysed by uridine kinase: udk.
  UMP <=> Uridine. dGTP + Uridine <=> dGDP + UMP (R01880). Catalysed by uridine kinase: udk.
  UMP <=> Uridine. dTTP + Uridine <=> dTDP + UMP (R02097). Catalysed by uridine kinase: udk.
  UMP <=> Uridine. dCTP + Uridine <=> dCDP + UMP (R02327). Catalysed by uridine kinase: udk.
  UMP <=> Uridine. dUTP + Uridine <=> dUDP + UMP (R02332). Catalysed by uridine kinase: udk.
  Thiamin diphosphate <=> Thiamin monophosphate. Thiamin diphosphate + H2O <=> Thiamin monophosphate + Orthophosphate (R00615, EC 3.6.1.-). Catalysed by ribosome biogenesis GTPase / thiamine phosphate phosphatase: rsgA.
  Thiamin diphosphate <=> Thiamin triphosphate. Thiamin diphosphate + ADP <=> Thiamin triphosphate + AMP (R11319, EC 2.7.4.3). Catalysed by adenylate kinase: adk.
  Inositol 1-phosphate <=> myo-Inositol. Inositol 1-phosphate + H2O <=> myo-Inositol + Orthophosphate (R01185, EC 3.1.3.25). Catalysed by myo-inositol-1(or 4)-monophosphatase: BF29_16.
  Links Menaquinol and Menaquinone. 2 Menaquinol + Oxygen + n H+ <=> 2 Menaquinone + 2 H2O + n H+ (R09492, EC 7.1.1.5). Catalysed by cytochrome aa3-600 menaquinol oxidase subunit II: qoxA (BF29_3029); cytochrome aa3-600 menaquinol oxidase subunit I: qoxB (BF29_3028); cytochrome aa3-600 menaquinol oxidase subunit III: qoxC (BF29_3027); cytochrome aa3-600 menaquinol oxidase subunit IV: qoxD (BF29_3026).
  2-Polyprenyl-6-methoxy-1,4-benzoquinone <=> 2-Polyprenyl-3-methyl-6-methoxy-1,4-benzoquinone. 2-Polyprenyl-6-methoxy-1,4-benzoquinone + S-Adenosyl-L-methionine <=> 2-Polyprenyl-3-methyl-6-methoxy-1,4-benzoquinone + S-Adenosyl-L-homocysteine (R08774). Catalysed by demethylmenaquinone methyltransferase / 2-methoxy-6-polyprenyl-1,4-benzoquinol methylase: ubiE.
  Links Ubiquinol and Ubiquinone. 2 Ubiquinol + Oxygen + 4 H+ <=> 2 Ubiquinone + 2 H2O + 4 H+ (R11325, EC 7.1.1.7). Catalysed by cytochrome bd ubiquinol oxidase subunit I: BF29_2469; cytochrome bd ubiquinol oxidase subunit II: cydB (BF29_2470).
  L-Homocysteine <=> Hydrogen sulfide. L-Homocysteine + H2O <=> Hydrogen sulfide + Ammonia + 2-Oxobutanoate (R01283, EC 4.4.1.2). Catalysed by cystathionine gamma-lyase / homocysteine desulfhydrase: mccB.
  meso-2,6-Diaminoheptanedioate <=> UDP-N-acetylmuramoyl-L-alanyl-gamma-D-glutamyl-meso-2,6-diaminopimelate. ATP + UDP-N-acetylmuramoyl-L-alanyl-D-glutamate + meso-2,6-Diaminoheptanedioate <=> ADP + Orthophosphate + UDP-N-acetylmuramoyl-L-alanyl-gamma-D-glutamyl-meso-2,6-diaminopimelate (R02788, EC 6.3.2.13). Catalysed by UDP-N-acetylmuramoyl-L-alanyl-D-glutamate--2,6-diaminopimelate ligase: murE (BF29_58).
  UDP-N-acetylmuramoyl-L-alanyl-gamma-D-glutamyl-meso-2,6-diaminopimelate <=> UDP-N-acetylmuramoyl-L-alanyl-D-glutamyl-6-carboxy-L-lysyl-D-alanyl-D-alanine. ATP + UDP-N-acetylmuramoyl-L-alanyl-gamma-D-glutamyl-meso-2,6-diaminopimelate + D-Alanyl-D-alanine <=> ADP + Orthophosphate + UDP-N-acetylmuramoyl-L-alanyl-D-glutamyl-6-carboxy-L-lysyl-D-alanyl-D-alanine (R04617, EC 6.3.2.10). Catalysed by UDP-N-acetylmuramoyl-tripeptide--D-alanyl-D-alanine ligase: murF (BF29_2012).
  UDP-N-acetylmuramoyl-L-alanyl-D-glutamyl-6-carboxy-L-lysyl-D-alanyl-D-alanine <=> Undecaprenyl-diphospho-N-acetylmuramoyl-L-alanyl-D-glutamyl-meso-2,6-diaminopimeloyl-D-alanyl-D-alanine. UDP-N-acetylmuramoyl-L-alanyl-D-glutamyl-6-carboxy-L-lysyl-D-alanyl-D-alanine + di-trans,poly-cis-Undecaprenyl phosphate <=> UMP + Undecaprenyl-diphospho-N-acetylmuramoyl-L-alanyl-D-glutamyl-meso-2,6-diaminopimeloyl-D-alanyl-D-alanine (R05630, EC 2.7.8.13). Catalysed by phospho-N-acetylmuramoyl-pentapeptide-transferase: mraY (BF29_60).
  Undecaprenyl-diphospho-N-acetylmuramoyl-L-alanyl-D-glutamyl-meso-2,6-diaminopimeloyl-D-alanyl-D-alanine <=> Undecaprenyl-diphospho-N-acetylmuramoyl-(N-acetylglucosamine)-L-alanyl-D-glutamyl-meso-2,6-diaminopimeloyl-D-alanyl-D-alanine. Undecaprenyl-diphospho-N-acetylmuramoyl-L-alanyl-D-glutamyl-meso-2,6-diaminopimeloyl-D-alanyl-D-alanine + UDP-N-acetyl-alpha-D-glucosamine <=> Undecaprenyl-diphospho-N-acetylmuramoyl-(N-acetylglucosamine)-L-alanyl-D-glutamyl-meso-2,6-diaminopimeloyl-D-alanyl-D-alanine + UDP (R05032, EC 2.4.1.227). Catalysed by UDP-N-acetylglucosamine--N-acetylmuramyl-(pentapeptide) pyrophosphoryl-undecaprenol N-acetylglucosamine transferase: murG (BF29_63).
  Sucrose <=> D-Glucose + D-Fructose. Sucrose + H2O <=> D-Fructose + D-Glucose (R00801, EC 3.2.1.10). Catalysed by oligo-1,6-glucosidase: malL.
  alpha,alpha-Trehalose <=> D-Glucose. alpha,alpha-Trehalose + Orthophosphate <=> D-Glucose + beta-D-Glucose 1-phosphate (R02727, EC 2.4.1.64). Catalysed by alpha,alpha-trehalose phosphorylase: BF29_3012.
  alpha,alpha'-Trehalose 6-phosphate <=> D-Glucose. H2O + alpha,alpha'-Trehalose 6-phosphate <=> D-Glucose + D-Glucose 6-phosphate (R00837, EC 3.2.1.122, 3.2.1.93). Catalysed by trehalose-6-phosphate hydrolase: treC (BF29_2674); maltose-6'-phosphate glucosidase: BF29_1702.
  D-Glucuronolactone <=> D-Glucarate. D-Glucuronolactone + NAD+ + 2 H2O <=> D-Glucarate + NADH + H+ (R02957, EC 1.2.1.3). Catalysed by aldehyde dehydrogenase (NAD+): BF29_303.
  2,5-Dioxopentanoate <=> 2-Oxoglutarate. 2,5-Dioxopentanoate + NAD+ + H2O <=> 2-Oxoglutarate + NADH + H+ (R11768, EC 1.2.1.-). Catalysed by alpha-ketoglutaric semialdehyde dehydrogenase: BF29_1235.
  O-Succinyl-L-homoserine <=> 2-Oxobutanoate. O-Succinyl-L-homoserine + H2O <=> 2-Oxobutanoate + Succinate + Ammonia (R00999, EC 2.5.1.48). Catalysed by cystathionine gamma-synthase: BF29_3010.
  O-Succinyl-L-homoserine <=> L-Homocysteine. O-Succinyl-L-homoserine + Hydrogen sulfide <=> L-Homocysteine + Succinate (R01288, EC 2.5.1.48). Catalysed by cystathionine gamma-synthase: BF29_3010.
  Indole-3-acetaldehyde <=> Indole-3-acetate. Indole-3-acetaldehyde + NAD+ + H2O <=> Indole-3-acetate + NADH + H+ (R02678, EC 1.2.1.3). Catalysed by aldehyde dehydrogenase (NAD+): BF29_303.
  (Indol-3-yl)acetamide <=> Indole-3-acetate. (Indol-3-yl)acetamide + H2O <=> Indole-3-acetate + Ammonia (R03096, EC 3.5.1.4). Catalysed by amidase: amiE, BF29_3056, BF29_3468.
  3-Hydroxyanthranilate <=> Cinnavalininate. 2 3-Hydroxyanthranilate + 4 Oxygen <=> Cinnavalininate + 2 Superoxide + 2 Hydrogen peroxide + 2 H+ (R02670, EC 1.11.1.6). Catalysed by catalase: katA (BF29_1320).
  Nicotinate D-ribonucleotide <=> Nicotinate. Nicotinate D-ribonucleotide + Diphosphate + ADP + Orthophosphate <=> Nicotinate + 5-Phospho-alpha-D-ribose 1-diphosphate + ATP + H2O + H+ (R01724, EC 6.3.4.21). Catalysed by nicotinate phosphoribosyltransferase: BF29_1943.
  Nicotinate D-ribonucleoside <=> Nicotinate. Nicotinate D-ribonucleoside + Orthophosphate <=> Nicotinate + alpha-D-Ribose 1-phosphate + H+ (R02295, EC 2.4.2.1). Catalysed by purine-nucleoside phosphorylase: deoD.
  NAD+ <=> NADP+. ATP + NAD+ <=> ADP + NADP+ (R00104, EC 2.7.1.23). Catalysed by NAD+ kinase: BF29_3377.
  dGDP <=> dGTP. dGTP + Pyruvate <=> dGDP + Phosphoenolpyruvate (R01858, EC 2.7.1.40). Catalysed by pyruvate kinase: pyk.
  dGDP <=> dGMP. ATP + dGMP <=> ADP + dGDP (R02090, EC 2.7.4.8). Catalysed by guanylate kinase: gmk.
  dCDP <=> dCMP. ATP + dCMP <=> ADP + dCDP (R01665, EC 2.7.4.25). Catalysed by CMP/dCMP kinase: cmk.
  4-Methyl-2-oxopentanoate <=> L-Leucine. L-Leucine + H2O + NAD+ <=> 4-Methyl-2-oxopentanoate + Ammonia + NADH + H+ (R01088, EC 1.4.1.9). Catalysed by leucine dehydrogenase: ldh.
  Links Enzyme N6-(lipoyl)lysine + 4-Methyl-2-oxopentanoate and [Dihydrolipoyllysine-residue (2-methylpropanoyl)transferase] S-(3-methylbutanoyl)dihydrolipoyllysine. 4-Methyl-2-oxopentanoate + Enzyme N6-(lipoyl)lysine <=> [Dihydrolipoyllysine-residue (2-methylpropanoyl)transferase] S-(3-methylbutanoyl)dihydrolipoyllysine + CO2 (R01702, EC 1.2.4.4). Catalysed by 2-oxoisovalerate dehydrogenase E1 component subunit alpha: bfmBAA; 2-oxoisovalerate dehydrogenase E1 component subunit beta: bfmBAB.
  L-Alanine <=> Pyruvate. L-Alanine + NAD+ + H2O <=> Pyruvate + Ammonia + NADH + H+ (R00396, EC 1.4.1.1). Catalysed by alanine dehydrogenase: ald (BF29_1057).
  L-Alanine <=> D-Alanine (R00401, EC 5.1.1.1). Catalysed by alanine racemase: alr (BF29_1994).
  Formate <=> CO2. Formate + NAD+ <=> H+ + CO2 + NADH (R00519, EC 1.17.1.9). Catalysed by formate dehydrogenase major subunit: BF29_1083, BF29_1375.
  4-Guanidinobutanamide <=> 4-Guanidinobutanoate. 4-Guanidinobutanamide + H2O <=> 4-Guanidinobutanoate + Ammonia (R03180, EC 3.5.1.4). Catalysed by amidase: amiE, BF29_3056, BF29_3468.
  D-Arginine <=> 5-Guanidino-2-oxopentanoate. D-Arginine + 2-Oxo acid <=> 5-Guanidino-2-oxopentanoate + D-Amino acid (R02924, EC 2.6.1.21). Catalysed by D-alanine transaminase: dat.
  Indole <=> L-Tryptophan. L-Serine + Indole <=> L-Tryptophan + H2O (R00674, EC 4.2.1.20). Catalysed by tryptophan synthase alpha chain: trpA; tryptophan synthase beta chain: trpB.
  Pyridoxamine phosphate <=> Pyridoxamine. ATP + Pyridoxamine <=> ADP + Pyridoxamine phosphate (R02493, EC 2.7.1.35). Catalysed by pyridoxine kinase: thiD.
  D-Glucono-1,5-lactone <=> beta-D-Glucose. beta-D-Glucose + NAD+ <=> D-Glucono-1,5-lactone + NADH + H+ (R01520, EC 1.1.1.47). Catalysed by glucose 1-dehydrogenase: BF29_475.
  D-Glucono-1,5-lactone <=> beta-D-Glucose. beta-D-Glucose + NADP+ <=> D-Glucono-1,5-lactone + NADPH + H+ (R01521, EC 1.1.1.47). Catalysed by glucose 1-dehydrogenase: BF29_475.
  D-Gluconic acid <=> 6-Phospho-D-gluconate. ATP + D-Gluconic acid <=> ADP + 6-Phospho-D-gluconate (R01737, EC 2.7.1.12). Catalysed by gluconokinase: gntK (BF29_2677).
  2-Dehydro-3-deoxy-D-gluconate <=> (4S)-4,6-Dihydroxy-2,5-dioxohexanoate. 2-Dehydro-3-deoxy-D-gluconate + NAD+ <=> (4S)-4,6-Dihydroxy-2,5-dioxohexanoate + NADH + H+ (R01542, EC 1.1.1.127). Catalysed by 2-dehydro-3-deoxy-D-gluconate 5-dehydrogenase: kduD (BF29_1333).
  O-Phospho-L-serine <=> L-Cysteine. O-Phospho-L-serine + Hydrogen sulfide <=> L-Cysteine + Orthophosphate (R07274, EC 2.5.1.47). Catalysed by cysteine synthase: cysK.
  Thiamine <=> 5-(2-Hydroxyethyl)-4-methylthiazole + 4-Amino-5-hydroxymethyl-2-methylpyrimidine. Thiamine + H2O <=> 4-Amino-5-hydroxymethyl-2-methylpyrimidine + 5-(2-Hydroxyethyl)-4-methylthiazole + H+ (R02133, EC 3.5.99.2). Catalysed by thiaminase (transcriptional activator TenA): tenA (BF29_3129).
  4-Amino-5-aminomethyl-2-methylpyrimidine <=> 4-Amino-5-hydroxymethyl-2-methylpyrimidine. 4-Amino-5-aminomethyl-2-methylpyrimidine + H2O <=> 4-Amino-5-hydroxymethyl-2-methylpyrimidine + Ammonia (R09993, EC 3.5.99.2). Catalysed by thiaminase (transcriptional activator TenA): tenA.
  Thymine <=> Thymidine. Thymidine + Orthophosphate <=> Thymine + 2-Deoxy-D-ribose 1-phosphate (R01570, EC 2.4.2.2). Catalysed by pyrimidine-nucleoside phosphorylase: pdp.
  Thymidine <=> dTMP. ATP + Thymidine <=> ADP + dTMP (R01567, EC 2.7.1.21). Catalysed by thymidine kinase: BF29_2071.
  3-Hydroxypimeloyl-CoA <=> 3-Oxopimeloyl-CoA. 3-Hydroxypimeloyl-CoA + NAD+ <=> 3-Oxopimeloyl-CoA + NADH + H+ (R05305, EC 1.1.1.35). Catalysed by 3-hydroxyacyl-CoA dehydrogenase: BF29_1307.
  3-Oxopimeloyl-CoA <=> Glutaryl-CoA. 3-Oxopimeloyl-CoA + CoA <=> Glutaryl-CoA + Acetyl-CoA (R05586, EC 2.3.1.16). Catalysed by acetyl-CoA acyltransferase: BF29_1306, BF29_435.
  Biotin <=> Biotinyl-5'-AMP. ATP + Biotin <=> Diphosphate + Biotinyl-5'-AMP (R01074, EC 6.3.4.15). Catalysed by BirA family transcriptional regulator, biotin operon repressor / biotin---[acetyl-CoA-carboxylase] ligase: BF29_583.
  Biotinyl-5'-AMP <=> Holo-[carboxylase]. Biotinyl-5'-AMP + Apo-[carboxylase] <=> AMP + Holo-[carboxylase] (R05145, EC 6.3.4.15). Catalysed by BirA family transcriptional regulator, biotin operon repressor / biotin---[acetyl-CoA-carboxylase] ligase: BF29_583.
  Urea <=> HCO3-. Urea + 2 H2O <=> HCO3- + 2 Ammonia (R13420, EC 3.5.1.5). Catalysed by urease subunit alpha: ureC (BF29_1650); urease subunit beta: ureB (BF29_1651); urease subunit gamma: ureA (BF29_1652).
  HCO3- <=> CO2. HCO3- + H+ <=> CO2 + H2O (R10092, EC 4.2.1.1). Catalysed by carbonic anhydrase: BF29_1576; carbonic anhydrase: BF29_1138.
  Starch <=> Dextrin. Starch <=> Dextrin + Maltose (R02112, EC 3.2.1.1, 3.2.1.133). Catalysed by alpha-amylase: BF29_2200; cyclomaltodextrinase / maltogenic alpha-amylase / neopullulanase: bbmA (BF29_2005).
  Cyclomaltodextrin <=> Maltodextrin. Cyclomaltodextrin + H2O <=> Maltodextrin (R03122, EC 3.2.1.54). Catalysed by cyclomaltodextrinase / maltogenic alpha-amylase / neopullulanase: bbmA.
  Maltodextrin <=> Maltose. Maltodextrin + H2O <=> Maltose (R11262, EC 3.2.1.1, 3.2.1.133). Catalysed by alpha-amylase: BF29_2200; cyclomaltodextrinase / maltogenic alpha-amylase / neopullulanase: bbmA.
  Maltose <=> D-Glucose. Maltose + Orthophosphate <=> D-Glucose + beta-D-Glucose 1-phosphate (R01555, EC 2.4.1.8). Catalysed by maltose phosphorylase: BF29_2010, BF29_3033.
  Tetrahydrobiopterin <=> 7,8-Dihydrobiopterin. Tetrahydrobiopterin + NADP+ <=> 7,8-Dihydrobiopterin + NADPH + H+ (R11765, EC 1.5.1.3). Catalysed by dihydrofolate reductase: dfrA.
  Reduced FMN <=> FMN. Reduced FMN + NADP+ <=> FMN + NADPH + H+ (R05706, EC 1.5.1.38). Catalysed by FMN reductase: BF29_1419, ssuE, BF29_3100; FMN reductase (NADPH): nfrA1 (BF29_1657).
  L-Ribulose 5-phosphate <=> L-Ribulose. ATP + L-Ribulose <=> ADP + L-Ribulose 5-phosphate (R02439, EC 2.7.1.16). Catalysed by ribulokinase: BF29_2870.
  S-(Hydroxymethyl)glutathione <=> S-Formylglutathione. S-(Hydroxymethyl)glutathione + NAD+ <=> S-Formylglutathione + NADH + H+ (R06983, EC 1.1.1.284). Catalysed by S-(hydroxymethyl)glutathione dehydrogenase / alcohol dehydrogenase: BF29_2872.
  Molybdoenzyme molybdenum cofactor <=> Guanylyl molybdenum cofactor. Molybdoenzyme molybdenum cofactor + GTP <=> Guanylyl molybdenum cofactor + Diphosphate (R11581, EC 2.7.7.77). Catalysed by molybdenum cofactor guanylyltransferase: BF29_1091.
  5-Oxoproline <=> L-Glutamate. ATP + 5-Oxoproline + 2 H2O <=> ADP + Orthophosphate + L-Glutamate (R00251, EC 3.5.2.9). Catalysed by 5-oxoprolinase (ATP-hydrolysing) subunit A: BF29_1772.
  Propanoate <=> Propanoyl-CoA. ATP + Propanoate + CoA <=> AMP + Diphosphate + Propanoyl-CoA (R00925, EC 6.2.1.1). Catalysed by acetyl-CoA synthetase: BF29_1067, BF29_1097.
  Propanoate <=> Propanoyl phosphate. ATP + Propanoate <=> ADP + Propanoyl phosphate (R01353, EC 2.7.2.1). Catalysed by acetate kinase: ackA.
  D-Tagatose 6-phosphate <=> D-Tagatose 1,6-bisphosphate. D-Tagatose 6-phosphate + ATP <=> D-Tagatose 1,6-bisphosphate + ADP (R03236, EC 2.7.1.11). Catalysed by 6-phosphofructokinase 1: pfkA.
  D-Tagatose 6-phosphate <=> D-Tagatose 1,6-bisphosphate. CTP + D-Tagatose 6-phosphate <=> CDP + D-Tagatose 1,6-bisphosphate (R03237, EC 2.7.1.11). Catalysed by 6-phosphofructokinase 1: pfkA.
  D-Tagatose 6-phosphate <=> D-Tagatose 1,6-bisphosphate. UTP + D-Tagatose 6-phosphate <=> UDP + D-Tagatose 1,6-bisphosphate (R03238, EC 2.7.1.11). Catalysed by 6-phosphofructokinase 1: pfkA.
  D-Tagatose 6-phosphate <=> D-Tagatose 1,6-bisphosphate. ITP + D-Tagatose 6-phosphate <=> IDP + D-Tagatose 1,6-bisphosphate (R03239, EC 2.7.1.11). Catalysed by 6-phosphofructokinase 1: pfkA.
  myo-Inositol 4-phosphate <=> myo-Inositol. myo-Inositol 4-phosphate + H2O <=> myo-Inositol + Orthophosphate (R01186, EC 3.1.3.25). Catalysed by myo-inositol-1(or 4)-monophosphatase: BF29_16.
  Glycerone <=> Glycerone phosphate. Phosphoenolpyruvate + Glycerone <=> Pyruvate + Glycerone phosphate (R01012, EC 2.7.1.121). Catalysed by phosphoenolpyruvate---glycerone phosphotransferase subunit DhaK: dhaK (BF29_1643); phosphoenolpyruvate---glycerone phosphotransferase subunit DhaL: dhaL (BF29_1642); phosphoenolpyruvate---glycerone phosphotransferase subunit DhaM: dhaM (BF29_1641).
  Glycerone <=> Glycerol. Glycerol + NAD+ <=> Glycerone + NADH + H+ (R01034, EC 1.1.1.6). Catalysed by glycerol dehydrogenase: BF29_1625, BF29_2740.
  4-Aminobutyraldehyde <=> 4-Aminobutanoate. 4-Aminobutyraldehyde + NADP+ + H2O <=> 4-Aminobutanoate + NADPH + H+ (R01986, EC 1.2.1.3). Catalysed by aldehyde dehydrogenase (NAD+): BF29_303.
  4-Aminobutyraldehyde <=> 4-Aminobutanoate. 4-Aminobutyraldehyde + NAD+ + H2O <=> 4-Aminobutanoate + NADH + H+ (R02549, EC 1.2.1.3). Catalysed by aldehyde dehydrogenase (NAD+): BF29_303.
  Agmatine <=> N1-[(S)-3-amino-3-carboxypropyl]agmatine. N1-[(S)-3-amino-3-carboxypropyl]agmatine + NADP+ + H2O <=> Agmatine + L-Aspartate 4-semialdehyde + NADPH + H+ (R13291, EC 1.5.1.55). Catalysed by carboxyaminopropylagmatine dehydrogenase: BF29_2204.
  N1-[(S)-3-amino-3-carboxypropyl]agmatine <=> N1-(3-Aminopropyl)agmatine. N1-[(S)-3-amino-3-carboxypropyl]agmatine <=> N1-(3-Aminopropyl)agmatine + CO2 (R13284, EC 4.1.1.127). Catalysed by carboxyaminopropylagmatine decarboxylase: nspC (BF29_2205).
  3,4-Dihydroxymandelaldehyde <=> 3,4-Dihydroxyphenylethyleneglycol. 3,4-Dihydroxyphenylethyleneglycol + NAD+ <=> 3,4-Dihydroxymandelaldehyde + NADH + H+ (R04880, EC 1.1.1.1). Catalysed by S-(hydroxymethyl)glutathione dehydrogenase / alcohol dehydrogenase: BF29_2872; acetaldehyde dehydrogenase / alcohol dehydrogenase: BF29_3073; alcohol dehydrogenase, propanol-preferring: BF29_1788.
  L-Glutamate 5-semialdehyde <=> L-Glutamate. L-Glutamate 5-semialdehyde + NAD+ + H2O <=> L-Glutamate + NADH + H+ (R00245, EC 1.2.1.88). Catalysed by 1-pyrroline-5-carboxylate dehydrogenase: pruA.
  3'-Phosphoadenylyl sulfate <=> Adenylyl sulfate. 3'-Phosphoadenylyl sulfate + H2O <=> Adenylyl sulfate + Orthophosphate (R00508, EC 3.1.3.7). Catalysed by bifunctional oligoribonuclease and PAP phosphatase NrnA: nrnA (BF29_1052).
  Raffinose <=> Sucrose. Raffinose + H2O <=> D-Galactose + Sucrose (R01103, EC 3.2.1.22). Catalysed by alpha-galactosidase: BF29_3113.
  Melibiose <=> D-Glucose. Melibiose + H2O <=> D-Galactose + D-Glucose (R01101, EC 3.2.1.22). Catalysed by alpha-galactosidase: BF29_3113.
  D-Gal alpha 1->6D-Gal alpha 1->6D-Glucose <=> D-Galactose. D-Gal alpha 1->6D-Gal alpha 1->6D-Glucose + H2O <=> D-Galactose + Melibiose (R05549, EC 3.2.1.22). Catalysed by alpha-galactosidase: BF29_3113.
  Raffinose <=> Stachyose. Stachyose + H2O <=> Raffinose + D-Galactose (R03634, EC 3.2.1.22). Catalysed by alpha-galactosidase: BF29_3113.
  sn-Glycerol 3-phosphate <=> Glycerone phosphate. sn-Glycerol 3-phosphate + NAD+ <=> Glycerone phosphate + NADH + H+ (R00842, EC 1.1.1.94). Catalysed by glycerol-3-phosphate dehydrogenase (NAD(P)+): BF29_616.
  sn-Glycerol 3-phosphate <=> Glycerone phosphate. sn-Glycerol 3-phosphate + NADP+ <=> Glycerone phosphate + NADPH + H+ (R00844, EC 1.1.1.94). Catalysed by glycerol-3-phosphate dehydrogenase (NAD(P)+): BF29_616.
  sn-Glycerol 3-phosphate <=> Glycerol. ATP + Glycerol <=> ADP + sn-Glycerol 3-phosphate (R00847, EC 2.7.1.30). Catalysed by glycerol kinase: glpK (BF29_2806).
  sn-Glycerol 3-phosphate <=> Glycerone phosphate. sn-Glycerol 3-phosphate + FAD <=> Glycerone phosphate + FADH2 (R00848, EC 1.1.5.3). Catalysed by glycerol-3-phosphate dehydrogenase: BF29_2807.
